# Biosynthesis of nucleotide sugars - Hymenobacter latericius
KEGG pathway hyq01250
Organism: Hymenobacter latericius (Prokaryotes > Bacteria > Bacteroidota > Hymenobacter)
Derived from the reference map by orthology, which does not show that the pathway is active here.
Only part of this genome's gene assignments is listed here.
Class: Pathway map

[ADP-LDmanHep biosynthesis, sedoheptulose-7P => ADP-LDmanHep (module M00064, complete in this genome)]
1) Sedoheptulose 7-phosphate <=> D-glycero-beta-D-manno-Heptose 7-phosphate (R05645, EC 5.3.1.28). Catalysed by D-sedoheptulose 7-phosphate isomerase: lpcA (OIS50_17300).
2) D-glycero-beta-D-manno-Heptose 7-phosphate => D-glycero-beta-D-manno-Heptose 1,7-bisphosphate. Reaction R05646.
3) D-glycero-beta-D-manno-Heptose 1,7-bisphosphate => D-glycero-beta-D-manno-Heptose 1-phosphate. D-glycero-beta-D-manno-Heptose 1,7-bisphosphate + H2O <=> D-glycero-beta-D-manno-Heptose 1-phosphate + Orthophosphate (R05647, EC 3.1.3.82). Catalysed by D-glycero-D-manno-heptose 1,7-bisphosphate phosphatase: OIS50_01295.
4) D-glycero-beta-D-manno-Heptose 1-phosphate => ADP-D-glycero-beta-D-manno-heptose. ATP + D-glycero-beta-D-manno-Heptose 1-phosphate <=> Diphosphate + ADP-D-glycero-beta-D-manno-heptose (R05644, EC 2.7.7.70). Catalysed by D-glycero-beta-D-manno-heptose 1-phosphate adenylyltransferase: rfaE2 (OIS50_15375).
5) ADP-D-glycero-beta-D-manno-heptose <=> ADP-L-glycero-beta-D-manno-heptose (R05176, EC 5.1.3.20). Catalysed by ADP-L-glycero-D-manno-heptose 6-epimerase: rfaD (OIS50_01125).

[GDP-DDmanHep biosynthesis, sedoheptulose-7P => GDP-DDmanHep (module M01028, partly present)]
1) Sedoheptulose 7-phosphate <=> D-glycero-alpha-D-manno-Heptose 7-phosphate (R09769, EC 5.3.1.28). Catalysed by D-sedoheptulose 7-phosphate isomerase: lpcA.
2) D-glycero-alpha-D-manno-Heptose 7-phosphate => D-glycero-alpha-D-manno-Heptose 1,7-bisphosphate. Reaction R09770.
3) D-glycero-alpha-D-manno-Heptose 1,7-bisphosphate => D-glycero-alpha-D-manno-Heptose 1-phosphate. D-glycero-alpha-D-manno-Heptose 1,7-bisphosphate + H2O <=> D-glycero-alpha-D-manno-Heptose 1-phosphate + Orthophosphate (R09771, EC 3.1.3.83). Catalysed by D-glycero-D-manno-heptose 1,7-bisphosphate phosphatase: OIS50_01295.
4) D-glycero-alpha-D-manno-Heptose 1-phosphate => GDP-D-glycero-alpha-D-manno-heptose. Reaction R09772.

[Further reactions]
* UDP-N-acetyl-alpha-D-glucosamine => UDP-2-acetamido-2,6-dideoxy-beta-L-arabino-hexos-4-ulose. UDP-N-acetyl-alpha-D-glucosamine <=> UDP-2-acetamido-2,6-dideoxy-beta-L-arabino-hexos-4-ulose + H2O (R09697, EC 4.2.1.115). Catalysed by UDP-N-acetylglucosamine 4,6-dehydratase: pseB (OIS50_07215).
* D-Fructose 6-phosphate => D-Glucosamine 6-phosphate. L-Glutamine + D-Fructose 6-phosphate <=> L-Glutamate + D-Glucosamine 6-phosphate (R00768, EC 2.6.1.16). Catalysed by glutamine---fructose-6-phosphate transaminase (isomerizing): glmS (OIS50_15345).
* UDP-N-acetyl-alpha-D-glucosamine => UDP-N-acetyl-3-(1-carboxyvinyl)-D-glucosamine. Phosphoenolpyruvate + UDP-N-acetyl-alpha-D-glucosamine <=> UDP-N-acetyl-3-(1-carboxyvinyl)-D-glucosamine + Orthophosphate (R00660, EC 2.5.1.7). Catalysed by UDP-N-acetylglucosamine 1-carboxyvinyltransferase: murA (OIS50_06905).
* D-Mannose 6-phosphate <=> D-Mannose 1-phosphate (R01818, EC 5.4.2.8). Catalysed by phosphomannomutase: glmM (OIS50_16885).
* GDP-mannose => GDP-4-dehydro-6-deoxy-D-mannose. GDP-mannose <=> GDP-4-dehydro-6-deoxy-D-mannose + H2O (R00888, EC 4.2.1.47). Catalysed by GDPmannose 4,6-dehydratase: gmd (OIS50_08365).
* dTDP-3-oxo-6-deoxy-D-glucose => dTDP-3-amino-3,6-dideoxy-D-glucose. dTDP-3-oxo-6-deoxy-D-glucose + L-Glutamate <=> dTDP-3-amino-3,6-dideoxy-D-glucose + 2-Oxoglutarate (R06423, EC 2.6.1.89). Catalysed by dTDP-3-amino-3,6-dideoxy-alpha-D-glucopyranose transaminase: OIS50_10245.
* 3-Deoxy-D-manno-octulosonate => CMP-3-deoxy-D-manno-octulosonate. CTP + 3-Deoxy-D-manno-octulosonate <=> Diphosphate + CMP-3-deoxy-D-manno-octulosonate (R03351, EC 2.7.7.38). Catalysed by 3-deoxy-manno-octulosonate cytidylyltransferase (CMP-KDO synthetase): kdsB (OIS50_03440).
* alpha-D-Glucose 6-phosphate => D-Glucose 1-phosphate. D-Glucose 1-phosphate <=> alpha-D-Glucose 6-phosphate (R00959, EC 5.4.2.2). Catalysed by phosphoglucomutase: OIS50_02100.
* UDP-glucuronate => UDP-D-xylose. UDP-glucuronate <=> UDP-D-xylose + CO2 (R01384, EC 4.1.1.35). Catalysed by UDP-glucuronate decarboxylase: OIS50_08390.
* alpha-D-Galactose => alpha-D-Galactose 1-phosphate. ATP + alpha-D-Galactose <=> ADP + alpha-D-Galactose 1-phosphate (R01092, EC 2.7.1.6). Catalysed by galactokinase: galK (OIS50_14230).
* UDP-glucuronate <=> UDP-D-galacturonate (R01385, EC 5.1.3.6). Catalysed by UDP-glucuronate 4-epimerase: OIS50_05365.
* UDP-glucose <=> UDP-alpha-D-galactose (R00291, EC 5.1.3.2). Catalysed by UDP-glucose 4-epimerase: galE (OIS50_15735).

[Modules complete in this genome]
* CMP-KDO biosynthesis, ribulose-5P => CMP-KDO (M00063)
* ADP-LDmanHep biosynthesis, sedoheptulose-7P => ADP-LDmanHep (M00064)
* UDP-Gal biosynthesis, Gal => UDP-Gal (M00554)
* UDP-GlcA/GalA biosynthesis, UDP-Glc => UDP-GlcA => UDP-GalA (M00999)
* UDP-Galf biosynthesis, UDP-Glc => UDP-Galf (M01004)
